Nucleotide salvage pathway in Streptococcus pneumoniae GA02714
Subsystem of AGORA2 Streptococcus pneumoniae GA02714, a genome-scale metabolic model of Streptococcus pneumoniae GA02714, version 2.01. It holds 4 reactions and 4 genes.

1. Adenine Phosphoribosyltransferase, EC 2.4.2.7, 2.4.2.8
   Adenine + 5-Phospho-alpha-D-ribose 1-diphosphate -> AMP + Diphosphate  (cytosol)
   Genes: CN53_RS11435

2. Guanine Phosphoribosyltransferase, EC 2.4.2.22, 2.4.2.7, 2.4.2.8
   Guanine + 5-Phospho-alpha-D-ribose 1-diphosphate -> GMP + Diphosphate  (cytosol)
   Genes: CN53_RS14950

3. Hypoxanthine Phosphoribosyltransferase (Hypoxanthine), EC 2.4.2.8
   Hypoxanthine + 5-Phospho-alpha-D-ribose 1-diphosphate -> IMP + Diphosphate  (cytosol)
   Genes: CN53_RS14950

4. uracil phosphoribosyltransferase, EC 2.4.2.9
   5-Phospho-alpha-D-ribose 1-diphosphate + uracil -> Diphosphate + UMP  (cytosol)
   Genes: CN53_RS10035 and (CN53_RS07345 or CN53_RS10035)

Genes: CN53_RS11435, CN53_RS14950, CN53_RS10035, CN53_RS07345